Alanine, aspartate and glutamate metabolism in an organism or community that the file does not name
Subsystem of AAA024D14_SEED_model (celawson87/reverseEcology), a genome-scale metabolic model of an organism or community that the file does not name. It holds 6 reactions and 5 genes.
The model file names no subsystems; reactions are grouped by the subsystem or pathway that their identifiers have in BiGG, VMH, KEGG or MetaCyc, so a group may be only a fragment of its pathway.

1. L-Citrulline:L-aspartate ligase (AMP-forming) (rxn01434_c0), EC 6.3.4.5
   ATP + L-Aspartate + Citrulline ⇌ AMP + L-Argininosuccinate + PPi  (cytosol_0)
   Genes: AAA024D14_CDS_315

2. L-Glutamate:ammonia ligase (ADP-forming) (rxn00187_c0), EC 6.3.1.2
   ATP + NH3 + L-Glutamate → H+ + Phosphate + L-Glutamine + ADP  (cytosol_0)
   Genes: AAA024D14_CDS_647

3. L-Aspartate:2-oxoglutarate aminotransferase (rxn00260_c0), EC 2.6.1.1
   L-Aspartate + 2-Oxoglutarate ⇌ Oxaloacetate + L-Glutamate  (cytosol_0)
   Genes: AAA024D14_CDS_690

4. L-Glutamate:NADP+ oxidoreductase (deaminating) (rxn00184_c0), EC 1.4.1.4
   NADP + H2O + L-Glutamate ⇌ H+ + NH3 + 2-Oxoglutarate + NADPH  (cytosol_0)
   Genes: AAA024D14_CDS_168

5. 4-Aminobutanoate:2-oxoglutarate aminotransferase (rxn01204_c0), EC 2.6.1.19
   GABA + 2-Oxoglutarate ⇌ 4-Oxobutanoate + L-Glutamate  (cytosol_0)
   Genes: AAA024D14_CDS_387

6. L-Glutamate:NAD+ oxidoreductase (deaminating) (rxn00182_c0), EC 1.4.1.4
   H2O + NAD + L-Glutamate ⇌ H+ + NH3 + NADH + 2-Oxoglutarate  (cytosol_0)
   Genes: AAA024D14_CDS_168

Genes: AAA024D14_CDS_647, AAA024D14_CDS_690, AAA024D14_CDS_315, AAA024D14_CDS_168, AAA024D14_CDS_387